AGORA2 Escherichia coli MP021017 4: Inositol phosphate metabolism
Organism: Escherichia coli MP021017 4
9 reactions and 7 genes.

reaction | equation | compartment | EC | gene rule | PMID
1-Phosphatidyl-1D-Myo-Inositol-3, 4-Bisphosphate 4-Phosphohydrolase | H2O + 1-phosphatidyl-1D-myo-inositol 3,4-bisphosphate(5-) => 1-phosphatidyl-1D-myo-inositol 3-phosphate(3-) + phosphate | cytosol | 3.1.3.66 | ECMP0210174_RS24595 | -
Inositol-1, 4, 5-Trisphosphate 3-Kinase | ATP + 1D-myo-inositol 1,4,5-trisphosphate(6-) => ADP + H+ + 1D-myo-inositol 1,3,4,5-tetrakisphosphate(8-) | cytosol | - | ECMP0210174_RS05495 or WP_001408861.1 | -
Myo-Inositol 1-Phosphatase | H2O + 1D-myo-inositol 1-phosphate(2-) => myo-inositol + phosphate | cytosol | 3.1.3.25 | ECMP0210174_RS14945 | -
Inositol-3, 4-Bisphosphate 4-Phosphatase | H2O + 1D-myo-Inositol 3,4-bisphosphate => 1D-myo-inositol 3-phosphate(2-) + phosphate | cytosol | 3.1.3.66 | ECMP0210174_RS24595 | -
Myo-Inositol 3-Phosphatase | H2O + 1D-myo-inositol 3-phosphate(2-) => myo-inositol + phosphate | cytosol | 3.1.3.25 | ECMP0210174_RS14945 | -
Myo-Inositol 4-Phosphatase | H2O + 1D-myo-inositol 4-phosphate(2-) => myo-inositol + phosphate | cytosol | 3.1.3.25 | ECMP0210174_RS14945 | -
myo-Inositol-hexakisphosphate 6-phosphohydrolase | H2O + myo-inositol hexakisphosphate(12-) <=> myo-inositol 1,3,4,5,6-pentakisphosphate(10-) + phosphate | cytosol | - | ECMP0210174_RS25500 | -
Phosphatidylinositol-3,4,5-trisphosphate 3-phosphohydrolase | H2O + 1-phosphatidyl-1D-myo-inositol 3,4,5-trisphosphate(7-) <=> phosphatidylinositol 4,5-bisphosphate + phosphate | cytosol | - | WP_000491496.1 | -
ATP:1-phosphatidyl-1D-myo-inositol-4-phosphate 5-phosphotransferase | ATP + 1-phosphatidyl-1D-myo-inositol 4-phosphate(3-) <=> ADP + H+ + phosphatidylinositol 4,5-bisphosphate | cytosol | - | WP_000818618.1 | -